Reactions with no subsystem in an organism or community that the file does not name (part 3 of 4)
Subsystem of allOutput (diCenzo-GC/S_meliloti_pSymA_swapping), a genome-scale metabolic model of an organism or community that the file does not name. It holds 453 reactions and 370 genes.

203. 1-tetradecanoyl-sn-glycerol 3-phosphate O-acyltransferase (n-C12:0) (rxn08083_c0), EC 2.3.1.51
   Dodecanoyl-ACP + 1-dodecanoyl-sn-glycerol 3-phosphate -> ACP + 1,2-didodecanoyl-sn-glycerol 3-phosphate  (cytosol)
   Genes: Annotated_BL225C.CDS.7271 or Annotated_BL225C.CDS.7185

204. Lysophospholipase L1 (2-acylglycerophosphotidate, n-C12:0) (periplasm) (rxn08796_c0), EC 3.1.1.5
   H2O + 1-dodecanoyl-sn-glycerol 3-phosphate <-> H+ + Glycerol-3-phosphate + ddca  (cytosol)
   Genes: Annotated_BL225C.CDS.9786 or Annotated_BL225C.CDS.9158

205. glycerol-3-phosphate acyltransferase (C14:0) (rxn08547_c0), EC 2.3.1.15
   Myristoyl-ACP + Glycerol-3-phosphate -> ACP + 1-tetradecanoyl-sn-glycerol 3-phosphate  (cytosol)
   Genes: Annotated_BL225C.CDS.1000 and Annotated_BL225C.CDS.7988

206. Lysophospholipase L1 (2-acylglycerophosphotidate, n-C14:0) (periplasm) (rxn08797_c0), EC 3.1.1.5
   H2O + 1-tetradecanoyl-sn-glycerol 3-phosphate <-> H+ + Myristic acid + Glycerol-3-phosphate  (cytosol)
   Genes: Annotated_BL225C.CDS.9786 or Annotated_BL225C.CDS.9158

207. glycerol-3-phosphate acyltransferase (C14:1) (rxn08548_c0), EC 2.3.1.15
   Tetradecenoyl-ACP + Glycerol-3-phosphate -> ACP + 1-tetradec-7-enoyl-sn-glycerol 3-phosphate  (cytosol)
   Genes: Annotated_BL225C.CDS.1000 and Annotated_BL225C.CDS.7988

208. 1-tetradec-7-enoyl-sn-glycerol 3-phosphate O-acyltransferase (n-C14:1) (rxn08085_c0), EC 2.3.1.51
   Tetradecenoyl-ACP + 1-tetradec-7-enoyl-sn-glycerol 3-phosphate -> ACP + 1,2-ditetradec-7-enoyl-sn-glycerol 3-phosphate  (cytosol)
   Genes: Annotated_BL225C.CDS.7271 or Annotated_BL225C.CDS.7185

209. diacylglycerol kinase (n-C14:1) (rxn08296_c0), EC 2.7.1.107
   ATP + 1,2-Diacyl-sn-glycerol ditetradec-7-enoyl <-> ADP + 1,2-ditetradec-7-enoyl-sn-glycerol 3-phosphate  (cytosol)
   Genes: Annotated_BL225C.CDS.8767

210. CDP-diacylglycerol synthetase (n-C14:1) (rxn08308_c0), EC 2.7.7.41
   1,2-ditetradec-7-enoyl-sn-glycerol 3-phosphate + CTP <-> PPi + CDP-1,2-ditetradec-7-enoylglycerol  (cytosol)
   Genes: Annotated_BL225C.CDS.7272 or Annotated_BL225C.CDS.8272

211. Phosphatidylglycerol synthase (n-C14:1) (rxn09110_c0), EC 2.7.8.5
   Glycerol-3-phosphate + CDP-1,2-ditetradec-7-enoylglycerol <-> CMP + Phosphatidylglycerophosphate ditetradec-7-enoyl  (cytosol)
   Genes: Annotated_BL225C.CDS.7270 or Annotated_BL225C.CDS.7936

212. phosphatidylglycerol phosphate phosphatase (n-C14:1) (rxn09103_c0), EC 3.1.3.27
   H2O + Phosphatidylglycerophosphate ditetradec-7-enoyl -> H+ + Phosphate + Phosphatidylglycerol ditetradec-7-enoyl  (cytosol)
   Genes: Annotated_BL225C.CDS.10213

213. Phosphatidylserine syntase (n-C14:1) (rxn09207_c0), EC 2.7.8.8
   L-Serine + CDP-1,2-ditetradec-7-enoylglycerol -> H+ + CMP + phosphatidylserine ditetradec-7-enoyl  (cytosol)
   Genes: Annotated_BL225C.CDS.7888 or (Annotated_BL225C.CDS.4598)

214. Phosphatidylserine decarboxylase (n-C14:1) (rxn09199_c0), EC 4.1.1.65
   2 H+ + phosphatidylserine ditetradec-7-enoyl <-> CO2 + phosphatidylethanolamine ditetradec-7-enoyl  (cytosol)
   Genes: Annotated_BL225C.CDS.7887

215. Lysophospholipase L1 (2-acylglycerophosphotidate, n-C14:1) (periplasm) (rxn08798_c0), EC 3.1.1.5
   H2O + 1-tetradec-7-enoyl-sn-glycerol 3-phosphate -> tetradecenoate + H+ + Glycerol-3-phosphate  (cytosol)
   Genes: Annotated_BL225C.CDS.9786 or Annotated_BL225C.CDS.9158

216. glycerol-3-phosphate acyltransferase (C16:0) (rxn08549_c0), EC 2.3.1.15
   Palmitoyl-ACP + Glycerol-3-phosphate -> ACP + 1-hexadecanoyl-sn-glycerol 3-phosphate  (cytosol)
   Genes: Annotated_BL225C.CDS.1000 and Annotated_BL225C.CDS.7988

217. 1-hexadecanoyl-sn-glycerol 3-phosphate O-acyltransferase (n-C16:0) (rxn08086_c0), EC 2.3.1.51
   Palmitoyl-ACP + 1-hexadecanoyl-sn-glycerol 3-phosphate -> ACP + 1,2-dihexadecanoyl-sn-glycerol 3-phosphate  (cytosol)
   Genes: Annotated_BL225C.CDS.7271 or Annotated_BL225C.CDS.7185

218. diacylglycerol kinase (n-C16:0) (rxn08297_c0), EC 2.7.1.107
   ATP + 1,2-Diacyl-sn-glycerol dihexadecanoyl <-> ADP + 1,2-dihexadecanoyl-sn-glycerol 3-phosphate  (cytosol)
   Genes: Annotated_BL225C.CDS.8767

219. CDP-diacylglycerol synthetase (n-C16:0) (rxn08309_c0), EC 2.7.7.41
   1,2-dihexadecanoyl-sn-glycerol 3-phosphate + CTP <-> PPi + CDP-1,2-dihexadecanoylglycerol  (cytosol)
   Genes: Annotated_BL225C.CDS.7272 or Annotated_BL225C.CDS.8272

220. Phosphatidylglycerol synthase (n-C16:0) (rxn09111_c0), EC 2.7.8.5
   Glycerol-3-phosphate + CDP-1,2-dihexadecanoylglycerol <-> CMP + Phosphatidylglycerophosphate dihexadecanoyl  (cytosol)
   Genes: Annotated_BL225C.CDS.7270 or Annotated_BL225C.CDS.7936

221. phosphatidylglycerol phosphate phosphatase (n-C16:0) (rxn09104_c0), EC 3.1.3.27
   H2O + Phosphatidylglycerophosphate dihexadecanoyl -> H+ + Phosphate + Phosphatidylglycerol dihexadecanoyl  (cytosol)
   Genes: Annotated_BL225C.CDS.10213

222. Phosphatidylserine syntase (n-C16:0) (rxn09208_c0), EC 2.7.8.8
   L-Serine + CDP-1,2-dihexadecanoylglycerol -> H+ + CMP + phosphatidylserine dihexadecanoyl  (cytosol)
   Genes: Annotated_BL225C.CDS.7888 or (Annotated_BL225C.CDS.4598)

223. Phosphatidylserine decarboxylase (n-C16:0) (rxn09200_c0), EC 4.1.1.65
   2 H+ + phosphatidylserine dihexadecanoyl <-> CO2 + phosphatidylethanolamine dihexadecanoyl  (cytosol)
   Genes: Annotated_BL225C.CDS.7887

224. Lysophospholipase L1 (2-acylglycerophosphotidate, n-C16:0) (periplasm) (rxn08799_c0), EC 3.1.1.5
   H2O + 1-hexadecanoyl-sn-glycerol 3-phosphate <-> H+ + Palmitate + Glycerol-3-phosphate  (cytosol)
   Genes: Annotated_BL225C.CDS.9786 or Annotated_BL225C.CDS.9158

225. glycerol-3-phosphate acyltransferase (C16:1) (rxn08550_c0), EC 2.3.1.15
   Glycerol-3-phosphate + Hexadecenoyl-ACP -> ACP + 1-hexadec-9-enoyl-sn-glycerol 3-phosphate  (cytosol)
   Genes: Annotated_BL225C.CDS.1000 and Annotated_BL225C.CDS.7988

226. 1-hexadec-7-enoyl-sn-glycerol 3-phosphate O-acyltransferase (n-C16:1) (rxn08087_c0), EC 2.3.1.51
   1-hexadec-9-enoyl-sn-glycerol 3-phosphate + Hexadecenoyl-ACP -> ACP + 1,2-dihexadec-9-enoyl-sn-glycerol 3-phosphate  (cytosol)
   Genes: Annotated_BL225C.CDS.7271 or Annotated_BL225C.CDS.7185

227. diacylglycerol kinase (n-C16:1) (rxn08298_c0), EC 2.7.1.107
   ATP + 1,2-Diacyl-sn-glycerol dihexadec-9-enoyl <-> ADP + 1,2-dihexadec-9-enoyl-sn-glycerol 3-phosphate  (cytosol)
   Genes: Annotated_BL225C.CDS.8767

228. CDP-diacylglycerol synthetase (n-C16:1) (rxn08310_c0), EC 2.7.7.41
   1,2-dihexadec-9-enoyl-sn-glycerol 3-phosphate + CTP <-> PPi + CDP-1,2-dihexadec-9-enoylglycerol  (cytosol)
   Genes: Annotated_BL225C.CDS.7272 or Annotated_BL225C.CDS.8272

229. Phosphatidylglycerol synthase (n-C16:1) (rxn09112_c0), EC 2.7.8.5
   Glycerol-3-phosphate + CDP-1,2-dihexadec-9-enoylglycerol <-> CMP + Phosphatidylglycerophosphate dihexadec-9-enoyl  (cytosol)
   Genes: Annotated_BL225C.CDS.7270 or Annotated_BL225C.CDS.7936

230. phosphatidylglycerol phosphate phosphatase (n-C16:1) (rxn09105_c0), EC 3.1.3.27
   H2O + Phosphatidylglycerophosphate dihexadec-9-enoyl -> H+ + Phosphate + Phosphatidylglycerol dihexadec-9-enoyl  (cytosol)
   Genes: Annotated_BL225C.CDS.10213

231. Phosphatidylserine syntase (n-C16:1) (rxn09209_c0), EC 2.7.8.8
   L-Serine + CDP-1,2-dihexadec-9-enoylglycerol -> H+ + CMP + phosphatidylserine dihexadec-9-enoyl  (cytosol)
   Genes: Annotated_BL225C.CDS.7888 or (Annotated_BL225C.CDS.4598)

232. Phosphatidylserine decarboxylase (n-C16:1) (rxn09201_c0), EC 4.1.1.65
   2 H+ + phosphatidylserine dihexadec-9-enoyl <-> CO2 + phosphatidylethanolamine dihexadec-9enoyl  (cytosol)
   Genes: Annotated_BL225C.CDS.7887

233. Lysophospholipase L1 (2-acylglycerophosphotidate, n-C16:1) (periplasm) (rxn08800_c0), EC 3.1.1.5
   H2O + 1-hexadec-9-enoyl-sn-glycerol 3-phosphate <-> H+ + Glycerol-3-phosphate + hexadecenoate  (cytosol)
   Genes: Annotated_BL225C.CDS.9786 or Annotated_BL225C.CDS.9158

234. glycerol-3-phosphate acyltransferase (C18:0) (rxn08551_c0), EC 2.3.1.15
   Octadecanoyl-ACP + Glycerol-3-phosphate -> ACP + 1-octadecanoyl-sn-glycerol 3-phosphate  (cytosol)
   Genes: Annotated_BL225C.CDS.1000 and Annotated_BL225C.CDS.7988

235. Lysophospholipase L1 (2-acylglycerophosphotidate, n-C18:0) (periplasm) (rxn08801_c0), EC 3.1.1.5
   H2O + 1-octadecanoyl-sn-glycerol 3-phosphate <-> H+ + Glycerol-3-phosphate + ocdca  (cytosol)
   Genes: Annotated_BL225C.CDS.9786 or Annotated_BL225C.CDS.9158

236. glycerol-3-phosphate dehydrogenase (menaquinone-8) (rxn08557_c0), EC 1.1.99.5
   Glycerol-3-phosphate + Menaquinone 8 -> Glycerone-phosphate + Menaquinol 8  (cytosol)
   Genes: Annotated_BL225C.CDS.9976

237. Lysophospholipase L2 (2-acylglycerophosphotidate, n-C12:0) (rxn08817_c0), EC 3.1.1.5
   H2O + 2-dodecanoyl-sn-glycerol 3-phosphate <-> H+ + Glycerol-3-phosphate + ddca  (cytosol)
   Genes: Annotated_BL225C.CDS.9786 or Annotated_BL225C.CDS.9158

238. Lysophospholipase L2 (2-acylglycerophosphotidate, n-C14:0) (rxn08818_c0), EC 3.1.1.5
   H2O + 2-tetradecanoyl-sn-glycerol 3-phosphate <-> H+ + Myristic acid + Glycerol-3-phosphate  (cytosol)
   Genes: Annotated_BL225C.CDS.9786 or Annotated_BL225C.CDS.9158

239. Lysophospholipase L2 (2-acylglycerophosphotidate, n-C16:0) (rxn08820_c0), EC 3.1.1.5
   H2O + 2-hexadecanoyl-sn-glycerol 3-phosphate <-> H+ + Palmitate + Glycerol-3-phosphate  (cytosol)
   Genes: Annotated_BL225C.CDS.9786 or Annotated_BL225C.CDS.9158

240. Lysophospholipase L2 (2-acylglycerophosphotidate, n-C16:1) (rxn08821_c0), EC 3.1.1.5
   H2O + 2-hexadec-9-enoyl-sn-glycerol 3-phosphate <-> H+ + Glycerol-3-phosphate + hexadecenoate  (cytosol)
   Genes: Annotated_BL225C.CDS.9786 or Annotated_BL225C.CDS.9158

241. Lysophospholipase L2 (2-acylglycerophosphotidate, n-C18:0) (rxn08822_c0), EC 3.1.1.5
   H2O + 2-octadecanoyl-sn-glycerol 3-phosphate <-> H+ + Glycerol-3-phosphate + ocdca  (cytosol)
   Genes: Annotated_BL225C.CDS.9786 or Annotated_BL225C.CDS.9158

242. Lysophospholipase L2 (2-acylglycerophosphotidate, n-C18:1) (rxn08823_c0), EC 3.1.1.5
   H2O + 2-octadec-11-enoyl-sn-glycerol 3-phosphate <-> H+ + octadecenoate + Glycerol-3-phosphate  (cytosol)
   Genes: Annotated_BL225C.CDS.9786 or Annotated_BL225C.CDS.9158

243. Phosphatidylglycerol synthase (n-C14:0) (rxn09109_c0), EC 2.7.8.5
   Glycerol-3-phosphate + CDP-1,2-ditetradecanoylglycerol <-> CMP + Phosphatidylglycerophosphate ditetradecanoyl  (cytosol)
   Genes: Annotated_BL225C.CDS.7270 or Annotated_BL225C.CDS.7936

244. phosphatidylglycerol phosphate phosphatase (n-C14:0) (rxn09102_c0), EC 3.1.3.27
   H2O + Phosphatidylglycerophosphate ditetradecanoyl -> H+ + Phosphate + Phosphatidylglycerol ditetradecanoyl  (cytosol)
   Genes: Annotated_BL225C.CDS.10213

245. palmitoyl-glycerol-3-phosphate O-acyltransferase (rxn10202_c0), EC 2.3.1.15
   Glycerol-3-phosphate + Palmitoyl-CoA -> CoA + 1-hexadecanoyl-sn-glycerol 3-phosphate  (cytosol)
   Genes: Annotated_BL225C.CDS.1000 and Annotated_BL225C.CDS.7988

246. palmitoyl-1-acylglycerol-3-phosphate O-acyltransferase (rxn10211_c0), EC 2.3.1.51
   Palmitoyl-CoA + 1-hexadecanoyl-sn-glycerol 3-phosphate -> CoA + 1,2-dihexadecanoyl-sn-glycerol 3-phosphate  (cytosol)
   Genes: Annotated_BL225C.CDS.7271 or Annotated_BL225C.CDS.7185

247. myristoyl-glycerol-3-phosphate O-acyltransferase (rxn10203_c0), EC 2.3.1.15
   Glycerol-3-phosphate + Myristoyl-CoA -> CoA + 1-tetradecanoyl-sn-glycerol 3-phosphate  (cytosol)
   Genes: Annotated_BL225C.CDS.1000 and Annotated_BL225C.CDS.7988

248. myristoyl-1-acylglycerol-3-phosphate O-acyltransferase (rxn10212_c0), EC 2.3.1.51
   Myristoyl-CoA + 1-tetradecanoyl-sn-glycerol 3-phosphate -> CoA + 1,2-ditetradecanoyl-sn-glycerol 3-phosphate  (cytosol)
   Genes: Annotated_BL225C.CDS.7271 or Annotated_BL225C.CDS.7185

249. CDP-diacylglycerol synthetase (n-C14:0) (rxn08307_c0), EC 2.7.7.41
   1,2-ditetradecanoyl-sn-glycerol 3-phosphate + CTP <-> PPi + CDP-1,2-ditetradecanoylglycerol  (cytosol)
   Genes: Annotated_BL225C.CDS.7272 or Annotated_BL225C.CDS.8272

250. Phosphatidylserine syntase (n-C14:0) (rxn09206_c0), EC 2.7.8.8
   L-Serine + CDP-1,2-ditetradecanoylglycerol -> H+ + CMP + phosphatidylserine ditetradecanoyl  (cytosol)
   Genes: Annotated_BL225C.CDS.7888 or (Annotated_BL225C.CDS.4598)

251. Phosphatidylserine decarboxylase (n-C14:0) (rxn09198_c0), EC 4.1.1.65
   2 H+ + phosphatidylserine ditetradecanoyl <-> CO2 + phosphatidylethanolamine ditetradecanoyl  (cytosol)
   Genes: Annotated_BL225C.CDS.7887

252. isotetradecanoyl-glycerol-3-phosphate O-acyltransferase (rxn10207_c0), EC 2.3.1.15
   Glycerol-3-phosphate + fa1coa -> CoA + 1-isotetradecanoyl-sn-glycerol 3-phosphate  (cytosol)
   Genes: Annotated_BL225C.CDS.1000 and Annotated_BL225C.CDS.7988

253. isotetradecanoyl-1-acylglycerol-3-phosphate O-acyltransferase (rxn10216_c0), EC 2.3.1.51
   fa1coa + 1-isotetradecanoyl-sn-glycerol 3-phosphate -> CoA + 1,2-diisotetradecanoyl-sn-glycerol 3-phosphate  (cytosol)
   Genes: Annotated_BL225C.CDS.7271 or Annotated_BL225C.CDS.7185

254. isotetradecanoyl-Diacylglycerol kinase (rxn10255_c0), EC 2.7.1.107
   ATP + 1,2-Diisotetradecanoyl-sn-glycerol <-> ADP + 1,2-diisotetradecanoyl-sn-glycerol 3-phosphate  (cytosol)
   Genes: Annotated_BL225C.CDS.8767

255. isotetradecanoyl-phosphatidate cytidylyltransferase (rxn10222_c0), EC 2.7.7.41
   1,2-diisotetradecanoyl-sn-glycerol 3-phosphate + CTP <-> PPi + CDP-1,2-diisotetradecanoylglycerol  (cytosol)
   Genes: Annotated_BL225C.CDS.7272 or Annotated_BL225C.CDS.8272

256. isotetradecanoyl-CDPdiacylglycerol-serine O-phosphatidyltransferase (rxn10228_c0), EC 2.7.8.8
   L-Serine + CDP-1,2-diisotetradecanoylglycerol -> H+ + CMP + Diisotetradecanoylphosphatidylserine  (cytosol)
   Genes: Annotated_BL225C.CDS.7888 or (Annotated_BL225C.CDS.4598)

257. isotetradecanoyl-phosphatidylserine decarboxylase (rxn10234_c0), EC 4.1.1.65
   2 H+ + Diisotetradecanoylphosphatidylserine <-> CO2 + Diisotetradecanoylphosphatidylethanolamine  (cytosol)
   Genes: Annotated_BL225C.CDS.7887

258. isotetradecanoyl-CDPdiacylglycerol:sn-glycerol-3-phosphate 3-phosphatidyltransferase (rxn10261_c0), EC 2.7.8.5
   Glycerol-3-phosphate + CDP-1,2-diisotetradecanoylglycerol <-> CMP + Diisotetradecanoylphosphatidylglycerophosphate  (cytosol)
   Genes: Annotated_BL225C.CDS.7270 or Annotated_BL225C.CDS.7936

259. isotetradecanoyl-Phosphatidylglycerophosphate phosphohydrolase (rxn10267_c0), EC 3.1.3.27
   H2O + Diisotetradecanoylphosphatidylglycerophosphate -> H+ + Phosphate + Diisotetradecanoylphosphatidylglycerol  (cytosol)
   Genes: Annotated_BL225C.CDS.10213

260. isopentadecanoyl-glycerol-3-phosphate O-acyltransferase (rxn10208_c0), EC 2.3.1.15
   Glycerol-3-phosphate + fa3coa -> CoA + 1-isopentadecanoyl-sn-glycerol 3-phosphate  (cytosol)
   Genes: Annotated_BL225C.CDS.1000 and Annotated_BL225C.CDS.7988

261. isopentadecanoyl-1-acylglycerol-3-phosphate O-acyltransferase (rxn10217_c0), EC 2.3.1.51
   fa3coa + 1-isopentadecanoyl-sn-glycerol 3-phosphate -> CoA + 1,2-diisopentadecanoyl-sn-glycerol 3-phosphate  (cytosol)
   Genes: Annotated_BL225C.CDS.7271 or Annotated_BL225C.CDS.7185

262. isopentadecanoyl-Diacylglycerol kinase (rxn10256_c0), EC 2.7.1.107
   ATP + 1,2-Diisopentadecanoyl-sn-glycerol <-> ADP + 1,2-diisopentadecanoyl-sn-glycerol 3-phosphate  (cytosol)
   Genes: Annotated_BL225C.CDS.8767

263. isopentadecanoyl-phosphatidate cytidylyltransferase (rxn10223_c0), EC 2.7.7.41
   1,2-diisopentadecanoyl-sn-glycerol 3-phosphate + CTP <-> PPi + CDP-1,2-diisopentadecanoylglycerol  (cytosol)
   Genes: Annotated_BL225C.CDS.7272 or Annotated_BL225C.CDS.8272

264. isopentadecanoyl-CDPdiacylglycerol-serine O-phosphatidyltransferase (rxn10229_c0), EC 2.7.8.8
   L-Serine + CDP-1,2-diisopentadecanoylglycerol -> H+ + CMP + Diisopentadecanoylphosphatidylserine  (cytosol)
   Genes: Annotated_BL225C.CDS.7888 or (Annotated_BL225C.CDS.4598)

265. isopentadecanoyl-phosphatidylserine decarboxylase (rxn10235_c0), EC 4.1.1.65
   2 H+ + Diisopentadecanoylphosphatidylserine <-> CO2 + Diisopentadecanoylphosphatidylethanolamine  (cytosol)
   Genes: Annotated_BL225C.CDS.7887

266. isopentadecanoyl-CDPdiacylglycerol:sn-glycerol-3-phosphate 3-phosphatidyltransferase (rxn10262_c0), EC 2.7.8.5
   Glycerol-3-phosphate + CDP-1,2-diisopentadecanoylglycerol <-> CMP + Diisopentadecanoylphosphatidylglycerophosphate  (cytosol)
   Genes: Annotated_BL225C.CDS.7270 or Annotated_BL225C.CDS.7936

267. isopentadecanoyl-Phosphatidylglycerophosphate phosphohydrolase (rxn10268_c0), EC 3.1.3.27
   H2O + Diisopentadecanoylphosphatidylglycerophosphate -> H+ + Phosphate + Diisopentadecanoylphosphatidylglycerol  (cytosol)
   Genes: Annotated_BL225C.CDS.10213

268. anteisopentadecanoyl-glycerol-3-phosphate O-acyltransferase (rxn10209_c0), EC 2.3.1.15
   Glycerol-3-phosphate + fa4coa -> CoA + 1-anteisopentadecanoyl-sn-glycerol 3-phosphate  (cytosol)
   Genes: Annotated_BL225C.CDS.1000 and Annotated_BL225C.CDS.7988

269. anteisopentadecanoyl-1-acylglycerol-3-phosphate O-acyltransferase (rxn10218_c0), EC 2.3.1.51
   fa4coa + 1-anteisopentadecanoyl-sn-glycerol 3-phosphate -> CoA + 1,2-dianteisopentadecanoyl-sn-glycerol 3-phosphate  (cytosol)
   Genes: Annotated_BL225C.CDS.7271 or Annotated_BL225C.CDS.7185

270. anteisopentadecanoyl-Diacylglycerol kinase (rxn10257_c0), EC 2.7.1.107
   ATP + 1,2-Dianteisopentadecanoyl-sn-glycerol <-> ADP + 1,2-dianteisopentadecanoyl-sn-glycerol 3-phosphate  (cytosol)
   Genes: Annotated_BL225C.CDS.8767

271. anteisopentadecanoyl-phosphatidate cytidylyltransferase (rxn10224_c0), EC 2.7.7.41
   1,2-dianteisopentadecanoyl-sn-glycerol 3-phosphate + CTP <-> PPi + CDP-1,2-dianteisopentadecanoylglycerol  (cytosol)
   Genes: Annotated_BL225C.CDS.7272 or Annotated_BL225C.CDS.8272

272. anteisopentadecanoyl-CDPdiacylglycerol-serine O-phosphatidyltransferase (rxn10230_c0), EC 2.7.8.8
   L-Serine + CDP-1,2-dianteisopentadecanoylglycerol -> H+ + CMP + Dianteisopentadecanoylphosphatidylserine  (cytosol)
   Genes: Annotated_BL225C.CDS.7888 or (Annotated_BL225C.CDS.4598)

273. anteisopentadecanoyl-phosphatidylserine decarboxylase (rxn10236_c0), EC 4.1.1.65
   2 H+ + Dianteisopentadecanoylphosphatidylserine <-> CO2 + Dianteisopentadecanoylphosphatidylethanolamine  (cytosol)
   Genes: Annotated_BL225C.CDS.7887

274. anteisopentadecanoyl-CDPdiacylglycerol:sn-glycerol-3-phosphate 3-phosphatidyltransferase (rxn10263_c0), EC 2.7.8.5
   Glycerol-3-phosphate + CDP-1,2-dianteisopentadecanoylglycerol <-> CMP + Dianteisopentadecanoylphosphatidylglycerophosphate  (cytosol)
   Genes: Annotated_BL225C.CDS.7270 or Annotated_BL225C.CDS.7936

275. anteisopentadecanoyl-Phosphatidylglycerophosphate phosphohydrolase (rxn10269_c0), EC 3.1.3.27
   H2O + Dianteisopentadecanoylphosphatidylglycerophosphate -> H+ + Phosphate + Dianteisopentadecanoylphosphatidylglycerol  (cytosol)
   Genes: Annotated_BL225C.CDS.10213

276. isohexadecanoyl-glycerol-3-phosphate O-acyltransferase (rxn10210_c0), EC 2.3.1.15
   Glycerol-3-phosphate + fa6coa -> CoA + 1-isohexadecanoyl-sn-glycerol 3-phosphate  (cytosol)
   Genes: Annotated_BL225C.CDS.1000 and Annotated_BL225C.CDS.7988

277. isohexadecanoyl-1-acylglycerol-3-phosphate O-acyltransferase (rxn10219_c0), EC 2.3.1.51
   fa6coa + 1-isohexadecanoyl-sn-glycerol 3-phosphate -> CoA + 1,2-diisohexadecanoyl-sn-glycerol 3-phosphate  (cytosol)
   Genes: Annotated_BL225C.CDS.7271 or Annotated_BL225C.CDS.7185

278. isohexadecanoyl-Diacylglycerol kinase (rxn10258_c0), EC 2.7.1.107
   ATP + 1,2-Diisohexadecanoyl-sn-glycerol <-> ADP + 1,2-diisohexadecanoyl-sn-glycerol 3-phosphate  (cytosol)
   Genes: Annotated_BL225C.CDS.8767

279. isohexadecanoyl-phosphatidate cytidylyltransferase (rxn10225_c0), EC 2.7.7.41
   1,2-diisohexadecanoyl-sn-glycerol 3-phosphate + CTP <-> PPi + CDP-1,2-diisohexadecanoylglycerol  (cytosol)
   Genes: Annotated_BL225C.CDS.7272 or Annotated_BL225C.CDS.8272

280. isohexadecanoyl-CDPdiacylglycerol-serine O-phosphatidyltransferase (rxn10231_c0), EC 2.7.8.8
   L-Serine + CDP-1,2-diisohexadecanoylglycerol -> H+ + CMP + Diisohexadecanoylphosphatidylserine  (cytosol)
   Genes: Annotated_BL225C.CDS.7888 or (Annotated_BL225C.CDS.4598)

281. isohexadecanoyl-phosphatidylserine decarboxylase (rxn10237_c0), EC 4.1.1.65
   2 H+ + Diisohexadecanoylphosphatidylserine <-> CO2 + Diisohexadecanoylphosphatidylethanolamine  (cytosol)
   Genes: Annotated_BL225C.CDS.7887

282. isohexadecanoyl-CDPdiacylglycerol:sn-glycerol-3-phosphate 3-phosphatidyltransferase (rxn10264_c0), EC 2.7.8.5
   Glycerol-3-phosphate + CDP-1,2-diisohexadecanoylglycerol <-> CMP + Diisohexadecanoylphosphatidylglycerophosphate  (cytosol)
   Genes: Annotated_BL225C.CDS.7270 or Annotated_BL225C.CDS.7936

283. isohexadecanoyl-Phosphatidylglycerophosphate phosphohydrolase (rxn10270_c0), EC 3.1.3.27
   H2O + Diisohexadecanoylphosphatidylglycerophosphate -> H+ + Phosphate + Diisohexadecanoylphosphatidylglycerol  (cytosol)
   Genes: Annotated_BL225C.CDS.10213

284. Lysophospholipase L1 (2-acylglycerophosphoethanolamine, n-C18:1) (periplasm) (rxn08809_c0), EC 3.1.1.5
   H2O + L-2-Lysophosphatidylethanolamine <-> H+ + octadecenoate + Glycerophosphoethanolamine  (cytosol)
   Genes: Annotated_BL225C.CDS.9786 or Annotated_BL225C.CDS.9158

285. Lysophospholipase L1 (2-acylglycerophosphoethanolamine, n-C12:0) (periplasm) (rxn08803_c0), EC 3.1.1.5
   H2O + 1-Acyl-sn-glycero-3-phosphoethanolamine dodecanoyl <-> H+ + Glycerophosphoethanolamine + ddca  (cytosol)
   Genes: Annotated_BL225C.CDS.9786 or Annotated_BL225C.CDS.9158

286. Lysophospholipase L1 (2-acylglycerophosphoethanolamine, n-C14:0) (periplasm) (rxn08804_c0), EC 3.1.1.5
   H2O + 1-Acyl-sn-glycero-3-phosphoethanolamine tetradecanoyl <-> H+ + Myristic acid + Glycerophosphoethanolamine  (cytosol)
   Genes: Annotated_BL225C.CDS.9786 or Annotated_BL225C.CDS.9158

287. Lysophospholipase L1 (2-acylglycerophosphoethanolamine, n-C14:1) (periplasm) (rxn08805_c0), EC 3.1.1.5
   H2O + 1-Acyl-sn-glycero-3-phosphoethanolamine tetradec-7-enoyl <-> tetradecenoate + H+ + Glycerophosphoethanolamine  (cytosol)
   Genes: Annotated_BL225C.CDS.9786 or Annotated_BL225C.CDS.9158

288. Lysophospholipase L1 (2-acylglycerophosphoethanolamine, n-C16:0) (periplasm) (rxn08806_c0), EC 3.1.1.5
   H2O + 1-Acyl-sn-glycero-3-phosphoethanolamine hexadecanoyl <-> H+ + Palmitate + Glycerophosphoethanolamine  (cytosol)
   Genes: Annotated_BL225C.CDS.9786 or Annotated_BL225C.CDS.9158

289. Lysophospholipase L1 (2-acylglycerophosphoglycerol, n-C16:0) (periplasm) (rxn08813_c0), EC 3.1.1.5
   H2O + 1-Acyl-sn-glycero-3-phosphoglycerol hexadecanoyl <-> H+ + Palmitate + Glycerophosphoglycerol  (cytosol)
   Genes: Annotated_BL225C.CDS.9786 or Annotated_BL225C.CDS.9158

290. Lysophospholipase L2 (2-acylglycerophosphoethanolamine, n-C16:0) (rxn08841_c0), EC 3.1.1.5
   H2O + 2-Acyl-sn-glycero-3-phosphoethanolamine (n-C16:0) <-> H+ + Palmitate + Glycerophosphoethanolamine  (cytosol)
   Genes: Annotated_BL225C.CDS.9786 or Annotated_BL225C.CDS.9158

291. Lysophospholipase L2 (2-acylglycerophosphoglycerol, n-C16:0) (rxn08848_c0), EC 3.1.1.5
   H2O + 2-Acyl-sn-glycero-3-phosphoglycerol hexadecanoyl <-> H+ + Palmitate + Glycerophosphoglycerol  (cytosol)
   Genes: Annotated_BL225C.CDS.9786 or Annotated_BL225C.CDS.9158

292. Glycerophosphodiester phosphodiesterase (Glycerophosphoglycerol) (rxn08669_c0), EC 3.1.4.46
   H2O + Glycerophosphoglycerol -> Glycerol + Glycerol-3-phosphate  (cytosol)
   Genes: Annotated_BL225C.CDS.7954 or Annotated_BL225C.CDS.8264 or Annotated_BL225C.CDS.9926 or Annotated_BL225C.CDS.7843

293. Lysophospholipase L1 (2-acylglycerophosphoglycerol, n-C12:0) (periplasm) (rxn08810_c0), EC 3.1.1.5
   H2O + 1-Acyl-sn-glycero-3-phosphoglycerol dodecanoyl <-> H+ + Glycerophosphoglycerol + ddca  (cytosol)
   Genes: Annotated_BL225C.CDS.9786 or Annotated_BL225C.CDS.9158

294. Lysophospholipase L2 (2-acylglycerophosphoethanolamine, n-C12:0) (rxn08838_c0), EC 3.1.1.5
   H2O + 2-Acyl-sn-glycero-3-phosphoethanolamine dodecanoyl <-> H+ + Glycerophosphoethanolamine + ddca  (cytosol)
   Genes: Annotated_BL225C.CDS.9786 or Annotated_BL225C.CDS.9158

295. Lysophospholipase L1 (2-acylglycerophosphoethanolamine, n-C16:1) (periplasm) (rxn08807_c0), EC 3.1.1.5
   H2O + 1-Acyl-sn-glycero-3-phosphoethanolamine hexadec-9-enoyl <-> H+ + Glycerophosphoethanolamine + hexadecenoate  (cytosol)
   Genes: Annotated_BL225C.CDS.9786 or Annotated_BL225C.CDS.9158

296. Lysophospholipase L2 (2-acylglycerophosphoethanolamine, n-C14:0) (rxn08839_c0), EC 3.1.1.5
   H2O + 2-Acyl-sn-glycero-3-phosphoethanolamine tetradecanoyl <-> H+ + Myristic acid + Glycerophosphoethanolamine  (cytosol)
   Genes: Annotated_BL225C.CDS.9786 or Annotated_BL225C.CDS.9158

297. Lysophospholipase L2 (2-acylglycerophosphoethanolamine, n-C16:1) (rxn08842_c0), EC 3.1.1.5
   H2O + 2-Acyl-sn-glycero-3-phosphoethanolamine hexadec-9-enoyl <-> H+ + Glycerophosphoethanolamine + hexadecenoate  (cytosol)
   Genes: Annotated_BL225C.CDS.9786 or Annotated_BL225C.CDS.9158

298. Lysophospholipase L2 (2-acylglycerophosphoethanolamine, n-C18:0) (rxn08843_c0), EC 3.1.1.5
   H2O + 2-Acyl-sn-glycero-3-phosphoethanolamine (n-C18:0) <-> H+ + Glycerophosphoethanolamine + ocdca  (cytosol)
   Genes: Annotated_BL225C.CDS.9786 or Annotated_BL225C.CDS.9158

299. Lysophospholipase L2 (2-acylglycerophosphoethanolamine, n-C18:1) (rxn08844_c0), EC 3.1.1.5
   H2O + 2-Acyl-sn-glycero-3-phosphoethanolamine octadec-11-enoyl <-> H+ + octadecenoate + Glycerophosphoethanolamine  (cytosol)
   Genes: Annotated_BL225C.CDS.9786 or Annotated_BL225C.CDS.9158

300. Lysophospholipase L1 (2-acylglycerophosphoglycerol, n-C18:1) (periplasm) (rxn08816_c0), EC 3.1.1.5
   H2O + 1-Acyl-sn-glycero-3-phosphoglycerol octadec-11-enoyl <-> H+ + octadecenoate + Glycerophosphoglycerol  (cytosol)
   Genes: Annotated_BL225C.CDS.9786 or Annotated_BL225C.CDS.9158

301. Lysophospholipase L1 (2-acylglycerophosphoglycerol, n-C14:0) (periplasm) (rxn08811_c0), EC 3.1.1.5
   H2O + 1-Acyl-sn-glycero-3-phosphoglycerol tetradecanoyl <-> H+ + Myristic acid + Glycerophosphoglycerol  (cytosol)
   Genes: Annotated_BL225C.CDS.9786 or Annotated_BL225C.CDS.9158

302. Lysophospholipase L1 (2-acylglycerophosphoglycerol, n-C14:1) (periplasm) (rxn08812_c0), EC 3.1.1.5
   H2O + 1-Acyl-sn-glycero-3-phosphoglycerol tetradec-7-enoyl <-> tetradecenoate + H+ + Glycerophosphoglycerol  (cytosol)
   Genes: Annotated_BL225C.CDS.9786 or Annotated_BL225C.CDS.9158

303. Lysophospholipase L1 (2-acylglycerophosphoglycerol, n-C16:1) (periplasm) (rxn08814_c0), EC 3.1.1.5
   H2O + 1-Acyl-sn-glycero-3-phosphoglycerol hexadec-9-enoyl <-> H+ + Glycerophosphoglycerol + hexadecenoate  (cytosol)
   Genes: Annotated_BL225C.CDS.9786 or Annotated_BL225C.CDS.9158

304. Lysophospholipase L1 (2-acylglycerophosphoglycerol, n-C18:0) (periplasm) (rxn08815_c0), EC 3.1.1.5
   H2O + 1-Acyl-sn-glycero-3-phosphoglycerol octadecanoyl <-> H+ + Glycerophosphoglycerol + ocdca  (cytosol)
   Genes: Annotated_BL225C.CDS.9786 or Annotated_BL225C.CDS.9158

305. Lysophospholipase L2 (2-acylglycerophosphoglycerol, n-C18:0) (rxn08850_c0), EC 3.1.1.5
   H2O + 2-Acyl-sn-glycero-3-phosphoglycerol octadecanoyl <-> H+ + Glycerophosphoglycerol + ocdca  (cytosol)
   Genes: Annotated_BL225C.CDS.9786 or Annotated_BL225C.CDS.9158

306. Lysophospholipase L2 (2-acylglycerophosphoglycerol, n-C12:0) (rxn08845_c0), EC 3.1.1.5
   H2O + 2-Acyl-sn-glycero-3-phosphoglycerol dodecanoyl <-> H+ + Glycerophosphoglycerol + ddca  (cytosol)
   Genes: Annotated_BL225C.CDS.9786 or Annotated_BL225C.CDS.9158

307. Lysophospholipase L2 (2-acylglycerophosphoglycerol, n-C14:0) (rxn08846_c0), EC 3.1.1.5
   H2O + 2-Acyl-sn-glycero-3-phosphoglycerol tetradecanoyl <-> H+ + Myristic acid + Glycerophosphoglycerol  (cytosol)
   Genes: Annotated_BL225C.CDS.9786 or Annotated_BL225C.CDS.9158

308. Lysophospholipase L2 (2-acylglycerophosphoglycerol, n-C16:1) (rxn08849_c0), EC 3.1.1.5
   H2O + 2-Acyl-sn-glycero-3-phosphoglycerol hexadec-9-enoyl <-> H+ + Glycerophosphoglycerol + hexadecenoate  (cytosol)
   Genes: Annotated_BL225C.CDS.9786 or Annotated_BL225C.CDS.9158

309. Lysophospholipase L2 (2-acylglycerophosphoglycerol, n-C18:1) (rxn08851_c0), EC 3.1.1.5
   H2O + 2-Acyl-sn-glycero-3-phosphoglycerol octadec-11-enoyl <-> H+ + octadecenoate + Glycerophosphoglycerol  (cytosol)
   Genes: Annotated_BL225C.CDS.9786 or Annotated_BL225C.CDS.9158

310. fatty-acid--CoA ligase (octadecenoate) (rxn09448_c0)
   CoA + H+ + ATP + octadecenoate -> PPi + AMP + Octadecenoyl-CoA  (cytosol)
   Genes: Annotated_BL225C.CDS.7927 or Annotated_BL225C.CDS.7267 or Annotated_BL225C.CDS.7644 or Annotated_BL225C.CDS.8576

311. fatty-acid--CoA ligase (hexadecenoate), peroxisomal (rxn09450_c0)
   CoA + H+ + ATP + hexadecenoate -> PPi + AMP + Hexadecenoyl-CoA  (cytosol)
   Genes: Annotated_BL225C.CDS.7927 or Annotated_BL225C.CDS.7267 or Annotated_BL225C.CDS.7644 or Annotated_BL225C.CDS.8576

312. stearoyl-1-acylglycerol-3-phosphate O-acyltransferase (rxn10213_c0), EC 2.3.1.51
   1-octadecanoyl-sn-glycerol 3-phosphate + strcoa -> CoA + 1,2-dioctadecanoyl-sn-glycerol 3-phosphate  (cytosol)
   Genes: Annotated_BL225C.CDS.7271 or Annotated_BL225C.CDS.7185

313. 3-oxoacyl-[acyl-carrier-protein] reductase (n-C16:1) (rxn07991), EC 1.1.1.100
   NADPH + H+ + 3-oxo-cis-palm-9-eoyl-[acyl-carrier protein] <-> NADP + (R)-3-hydroxy-cis-palm-9-eoyl-[acyl-carrier protein]  (cytosol)
   Genes: Annotated_BL225C.CDS.11561

314. 3-hydroxyacyl-[acyl-carrier-protein] dehydratase (n-C16:1) (rxnNDBS1)
   (R)-3-hydroxy-cis-palm-9-eoyl-[acyl-carrier protein] <-> H2O + cpdNFIM1  (cytosol)
   Genes: Annotated_BL225C.CDS.11561

315. LPS heptose kinase I (LPS core synthesis) (rxn08708_c0)
   ATP + heptosyl-heptosyl-kdo2-lipidA -> ADP + phospho-heptosyl-heptosyl-kdo2-lipidA  (cytosol)
   Genes: unknown gene

316. heptosyltransferase III (LPS core synthesis) (rxn08712_c0)
   ADP-L-glycero-D-manno-heptose + phospho-heptosyl-heptosyl-kdo2-lipidA -> ADP + heptosyl-phospho-heptosyl-heptosyl-kdo2-lipidA  (cytosol)
   Genes: unknown gene

317. LPS heptose kinase II (LPS core synthesis) (rxn08709_c0)
   ATP + heptosyl-phospho-heptosyl-heptosyl-kdo2-lipidA -> ADP + phospho-heptosyl-phospho-heptosyl-heptosyl-kdo2-lipidA  (cytosol)
   Genes: unknown gene

318. 3-deoxy-D-manno-octulosonic acid transferase III (LPS core biosynthesis) (rxn08954_c0)
   CMP-KDO + phospho-heptosyl-phospho-heptosyl-heptosyl-kdo2-lipidA -> CMP + kdo-phospho-heptosyl-phospho-heptosyl-heptosyl-kdo2-lipidA  (cytosol)
   Genes: unknown gene

319. rhamnosyltransferase I (LPS core biosynthesis) (rxn09225_c0)
   kdo-phospho-heptosyl-phospho-heptosyl-heptosyl-kdo2-lipidA + dTDP-rhamnose -> inner core oligosaccharide lipid A + dTDP  (cytosol)
   Genes: unknown gene

320. NAD kinase (dTTP) (rxn10060_c0), EC 2.7.1.23
   NAD + TTP <-> NADP + dTDP  (cytosol)
   Genes: Annotated_BL225C.CDS.8098

321. glucosyltransferase I (LPS core synthesis) (rxn08618_c0)
   UDP-glucose + inner core oligosaccharide lipid A -> UDP + glucosyl-inner core oligosaccharide lipid A  (cytosol)
   Genes: Annotated_BL225C.CDS.8377 or Annotated_BL225C.CDS.8378 or Annotated_BL225C.CDS.8379

322. galactosyltransferase I (LPS core synthesis) (rxn08583_c0)
   UDP-glucose + glucosyl-inner core oligosaccharide lipid A -> UDP + galactosyl-glucosyl-inner core oligosaccharide lipid A  (cytosol)
   Genes: unknown gene

323. glucosyltransferase II (LPS core synthesis) (rxn08619_c0)
   UDP-glucose + galactosyl-glucosyl-inner core oligosaccharide lipid A -> UDP + glucosyl-galactosyl-glucosyl-inner core oligosaccharide lipid A  (cytosol)
   Genes: Annotated_BL225C.CDS.8377 or Annotated_BL225C.CDS.8378 or Annotated_BL225C.CDS.8379

324. glucosyltransferase III (LPS core synthesis) (rxn08620_c0)
   UDP-glucose + glucosyl-galactosyl-glucosyl-inner core oligosaccharide lipid A -> UDP + glucosyl-glucosyl-galactosyl-glucosyl-inner core oligosaccharide lipid A  (cytosol)
   Genes: Annotated_BL225C.CDS.8377 or Annotated_BL225C.CDS.8378 or Annotated_BL225C.CDS.8379